Prokaryote_Universal (emmamglass/reconstructor): brominated pyrroles biosynthesis
Organism: an organism or community that the file does not name
5 reactions.
The model file names no subsystems; reactions are grouped by the subsystem or pathway that their identifiers have in BiGG, VMH, KEGG or MetaCyc, so a group may be only a fragment of its pathway.

1. rxn41746_c, EC 1.3.8.14
   H+ + 2 ETF-Oxidized + Bmp1-L-proline <-> 2 ETF-Reduced + Bmp1-pyrrole-2-carboxylate  (cytosol)

2. rxn45851_c
   O2 + H+ + HBr + FADH2 + Bmp1-pyrrole-2-carboxylate <-> 2 H2O + FAD + Bmp1-monobromopyrrole-2-carboxylate  (cytosol)

3. rxn40968_c
   O2 + H+ + HBr + FADH2 + Bmp1-monobromopyrrole-2-carboxylate <-> 2 H2O + FAD + Bmp1-dibromopyrrole-2-carboxylate  (cytosol)

4. rxn43226_c
   O2 + H+ + HBr + FADH2 + Bmp1-dibromopyrrole-2-carboxylate <-> 2 H2O + FAD + Bmp1-tribromopyrrole-2-carboxylate  (cytosol)

5. rxn44041_c
   H+ + tribromopyrrole-2-carboxylate <-> CO2 + 2,3,4-tribromo-1H-pyrrole  (cytosol)